halo_metacycmodel_100 (Halo-GEM): L-proline biosynthesis III
Organism: an organism that the file does not name
4 reactions and 4 genes.

1. pyrroline-5-carboxylate reductase;PCA reductase, EC 1.5.1.2
   (S)-1-pyrroline-5-carboxylate + NADH-P-OR-NOP + 2 H+ => NAD(P)+ + L-proline  (system)
   Genes: TD01GL000386

2. ornithine aminotransferase;ornithine delta-transaminase;ornithine delta-aminotransferase;ornithine-delta-aminotransferase, EC 2.6.1.13
   2-oxoglutarate + L-ornithine <=> L-glutamate + L-glutamate-5-semialdehyde  (system)
   Genes: TD01GL002787

3. glutamate 5-kinase;gamma-glutamyl kinase, EC 2.7.2.11
   ATP + L-glutamate => ADP + gamma-L-glutamyl 5-phosphate  (system)
   Genes: TD01GL000301

4. glutamate-5-semialdehyde dehydrogenase;gamma-glutamyl phosphate reductase, EC 1.2.1.41
   gamma-L-glutamyl 5-phosphate + NADPH + H+ => L-glutamate-5-semialdehyde + NADP+ + phosphate  (system)
   Genes: TD01GL001559

Genes: TD01GL001559, TD01GL000301, TD01GL000386, TD01GL002787